Hyaluronan metabolism in an organism or community that the file does not name
Subsystem of Recon (CompBtBs/COBRAxy), a genome-scale metabolic model of an organism or community that the file does not name. It holds 5 reactions and 7 genes.

- H2O + Hyaluronan -> D-Glucuronate + Hyaluronan Degradation Product 1 in the lysosome. Beta-Glucuronidase, Lysosomal (EC 3.2.1.31), encoded by G_2990__46__1 or G_8372__46__1. PMID 3468507, 3924735, 3987656.
- H2O + Hyaluronan Degradation Product 1 -> N-Acetyl-D-Glucosamine + Hyaluronan Biosynthesis, Precursor 1 in the lysosome. Beta-N-Acetylhexosaminidase, Lysosomal (EC 3.2.1.52), encoded by (G_3073__46__1 and G_3074__46__1) or G_3073__46__1 or G_3074__46__1. PMID 10336991, 11707436, 12562784.
- 2 H2O + Hyaluronan Biosynthesis, Precursor 1 -> N-Acetyl-D-Glucosamine + D-Glucuronate in the lysosome. Beta-Glucuronidase, Lysosomal (EC 3.2.1.31), encoded by G_2990__46__1. PMID 3468507, 3924735, 3987656.
- Uridine-5'-Diphosphate-N-Acetyl-Alpha-D-Glucosamine [cytosol] + Uridine-5'-Diphosphate-Glucuronate [cytosol] -> 2 H+ [cytosol] + 2 Uridine Diphosphate [cytosol] + Hyaluronan Biosynthesis, Precursor 1 [extracellular space]. Hyaluronan Synthase (EC 2.4.1.212), encoded by G_3038__46__2 or G_3036__46__1 or G_3038__46__2 or G_3037__46__1. PMID 12512858, 8651928, 8798477, 8798544, 9083017.
- Hyaluronan Biosynthesis, Precursor 1 [extracellular space] + Uridine-5'-Diphosphate-N-Acetyl-Alpha-D-Glucosamine [cytosol] + Uridine-5'-Diphosphate-Glucuronate [cytosol] -> 2 H+ [cytosol] + 2 Uridine Diphosphate [cytosol] + Hyaluronan [extracellular space]. Hyaluronan Synthase (EC 2.4.1.212), encoded by G_3038__46__2 or G_3036__46__1 or G_3038__46__2 or G_3037__46__1. PMID 12512858, 8651928, 8798477, 8798544, 9083017.